One subsystem of AGORA2 Enterococcus faecium LCT EF128, a genome-scale metabolic model of Enterococcus faecium LCT EF128, version 2.01: 3 reactions and 6 genes.

reaction | equation | compartment | EC | gene rule | PMID
L-ascorbate 6-phosphate lactonase | L-ascorbate-6-phosphate + Water -> 3-keto-L-gulonate-6-phosphate + proton | cytosol | 3.1.1.- | Y7G_RS0108470 | -
galactarate dehydratase | D-Galactarate -> 5-Dehydro-4-deoxy-D-glucarate + Water | cytosol | 4.2.1.42 | Y7G_RS0109020 or Y7G_RS0108960 or WP_002333319.1 or WP_002295422.1 | -
L-Gulono-1,4-lactone lactonohydrolase | L-gulono-1,4-lactone + Water <-> L-gulonate + proton | cytosol | - | pth | -

Genes: Y7G_RS0108470, Y7G_RS0109020, Y7G_RS0108960, WP_002333319.1, WP_002295422.1, pth

Subsystem: Ascorbate and aldarate metabolism